2702.517 (emmamglass/bacterialvaginosis_interactions), a genome-scale metabolic model of Gardnerella vaginalis: subsystems with one or two reactions
The model file names no subsystems; reactions are grouped by the subsystem or pathway that their identifiers have in BiGG, VMH, KEGG or MetaCyc, so a group may be only a fragment of its pathway.
The model names genes by KEGG entries, such as gva:HMPREF0424_1267. These are probably homologs, not this organism's own genes.

Ascorbate and aldarate metabolism
- L-Ascorbate + Protein N-pros-phosphohistidine ⇌ L-Ascorbate 6-phosphate + Protein histidine in the cytosol. rxn07486 (EC 2.7.1.69), encoded by gva:HMPREF0424_1267 or gva:HMPREF0424_1266 or gva:HMPREF0424_0633 or gva:HMPREF0424_1264.

Aminoacyl-tRNA biosynthesis
- Glu-tRNA(Gln) + H2O + ATP + L-Glutamine ⇌ Gln-tRNA(Gln) + ADP + Phosphate + L-Glutamate + H+ in the cytosol. Glu-Trna(Gln):L-Glutamine Amido-Ligase(Adp-Forming) (EC 6.3.5.7), encoded by gva:HMPREF0424_0105 or nac:AQV86_03005 or gvg:HMPREF0421_20065 or gvg:HMPREF0421_20063.
- Asn-tRNA(Asn) + ADP + Phosphate + L-Glutamate + 2 H+ ⇌ Asp-tRNA(Asn) + H2O + ATP + L-Glutamine in the cytosol. Asp-tRNA(Asn):L-glutamine amido-ligase (ADP-forming) (EC 6.3.5.6), encoded by gva:HMPREF0424_0105 or nac:AQV86_03005 or gvg:HMPREF0421_20065 or gvg:HMPREF0421_20063.

Glycosphingolipid biosynthesis - ganglio series
- GM2 + H2O ⇌ N-Acetyl-beta-D-galactosamine + GM3 in the cytosol. N-Acetyl-D-galactosaminyl-(N-acetylneuraminyl)-D-galactosyl-D- glucosylceramide N-acetylhexosaminohydrolase (EC 3.2.1.52), encoded by vig:BKP57_05100.

enterobacterial common antigen biosynthesis
- UDP-N-acetylglucosamine + Undecaprenylphosphate ⇌ UMP + Undecaprenyl diphospho N-acetyl-glucosamine in the cytosol. Udp-N-Acetyl-D-Glucosamine:Undecaprenyl-Phosphate N-Acetyl-D-Glucosamine Phosphotransferase (EC 2.7.8.33), encoded by gva:HMPREF0424_1083.

Styrene degradation
- Acrylamide + H2O → Acrylate + NH3 in the cytosol. Acrylamidase (EC 3.5.1.4), encoded by lagg:B0E33_10030 or vei:Veis_0353.

Tryptophan metabolism
- Indole-3-acetamide + H2O → Indoleacetate + NH3 in the cytosol. Indole Acetamide Hydrolase (EC 3.5.1.4), encoded by lagg:B0E33_10030 or vei:Veis_0353.
- Serotonin + Acetyl-CoA → N-Acetylserotonin + CoA + H+ in the cytosol. Acetyl-CoA:aralkylamine N-acetyltransferase (EC 2.3.1.87), encoded by sff:FOB90_08355.

Ubiquinone and other terpenoid-quinone biosynthesis
- 1-4-Dihydroxy-2-naphthoate + Phytyl diphosphate → Demethylphylloquinone + CO2 + PPi + 2 H+ in the cytosol. rxn04673 (EC 2.5.1.-), encoded by gva:HMPREF0424_0615.
- L-Tyrosine + 2-Oxoglutarate ⇌ L-Glutamate + p-hydroxyphenylpyruvate in the cytosol. Tyrosine Transaminase (EC 2.6.1.1, 2.6.1.5, 2.6.1.57), encoded by gva:HMPREF0424_0235 or gva:HMPREF0424_1220.

N-Glycan biosynthesis
- GDP-mannose + Dolichyl phosphate + H+ ⇌ Dolichyl phosphate D-mannose + GDP in the cytosol. GDPmannose:dolichyl-phosphate O-beta-D-mannosyltransferase (EC 2.4.1.83), encoded by mag:amb1082 or nsr:NS506_07821.

ribose phosphorylation
- Ribose ⇌ beta-D-Ribofuranose in the cytosol. D-Ribose Pyranase (EC 5.-.-.-, 5.4.99.-, 5.4.99.62), encoded by gva:HMPREF0424_1335.

Pentose and glucuronate interconversions
- UTP + Glucose-1-phosphate ⇌ PPi + UDP-glucose in the cytosol. GALU (EC 2.7.7.9), encoded by gva:HMPREF0424_0790.

Synthesis and degradation of ketone bodies
- Acetoacetyl-CoA + H2O + Acetyl-CoA → CoA + H+ + HMG-CoA in the cytosol. Hydroxymethylglutaryl Coa Synthase, Mitochondrial (EC 2.3.3.10, 4.1.3.5), encoded by gva:HMPREF0424_0359.

Chloroalkane and chloroalkene degradation
- Ethyne + H2O + ATP + H+ + Reducedferredoxin ⇌ Ethylene + ADP + Phosphate + Oxidizedferredoxin in the cytosol. Reduced Ferredoxin:Acetylene Oxidoreductase (Atp-Hydrolysing) (EC 1.18.6.1), encoded by mdv:C5Q96_04625 or con:TQ29_04800.
- cis-3-Chloro-2-propene-1-ol + NAD ⇌ cis-3-Chloroallyl aldehyde + NADH + H+ in the cytosol. cis-3-Chloro-2-propene-1-ol:NAD+ oxidoreductase (EC 1.1.1.1), encoded by gva:HMPREF0424_0254.

Glutathione metabolism
- R-S-Cysteinylglycine + H2O ⇌ Glycine + R-S-Alanine in the cytosol. Cytosol Aminopeptidase (EC 3.4.11.1, 3.4.11.2, 3.4.11.23), encoded by gva:HMPREF0424_1149.
- Cys-Gly + H2O ⇌ L-Cysteine + Glycine in the cytosol. L-cysteinylglycine dipeptidase (EC 3.4.11.1, 3.4.11.2, 3.4.11.23), encoded by gva:HMPREF0424_1149.

cyanate degradation
- H+ + H2CO3 ⇌ H2O + CO2 in the cytosol. Carbonic acid hydro-lyase (EC 4.2.1.1), encoded by gva:HMPREF0424_0017.

D-Alanine metabolism
- L-Alanine ⇌ D-Alanine in the cytosol. ALAR (EC 5.1.1.1), encoded by coa:DR71_1499 or gva:HMPREF0424_1052 or rrs:RoseRS_2559.
- ATP + 2 D-Alanine → ADP + Phosphate + H+ + Ala-Ala in the cytosol. ALAALAr (EC 6.3.2.4), encoded by gva:HMPREF0424_1233.

superpathway of seleno-compound metabolism
- O-Acetyl-L-serine + Selenide ⇌ Selenocysteine + Acetate in the cytosol. O3-Acetyl-L-serine acetate-lyase (adding hydrogen sulfide) (EC 2.5.1.47), encoded by pfla:Pflav_073950 or gvg:HMPREF0421_21031.

Steroid hormone biosynthesis
- Estrone 3-sulfate + H2O → Estrone + Sulfate + H+ in the cytosol. Estrone 3-sulfate sulfohydrolase (EC 3.1.6.1, 3.1.6.2), encoded by vir:X953_15095.

glycerol degradation V
- Glycerone + Phosphoenolpyruvate → Pyruvate + Glycerone-phosphate in the cytosol. Phosphoenolpyruvate:glycerone phosphotransferase (EC 2.7.1.121), encoded by acta:C1701_17790.

Naphthalene degradation
- (2-Naphthyl)methanol + NAD ⇌ 2-Naphthaldehyde + NADH + H+ in the cytosol. Alcohol:Nad+ Oxidoreductase (EC 1.1.1.1), encoded by gva:HMPREF0424_0254.
- 1-Naphthalenemethanol + NAD ⇌ 1-Naphthaldehyde + NADH + H+ in the cytosol. 1-Hydroxymethylnaphthalene:Nad+ Oxidoreductase (EC 1.1.1.1), encoded by gva:HMPREF0424_0254.

Fatty Acid Degradation
- 1-Alcohol + NAD ⇌ RCHO + NADH + H+ in the cytosol. primary_alcohol:NAD+ oxidoreductase (EC 1.1.1.1, 1.1.1.71), encoded by gva:HMPREF0424_0254.
- 2 Acetyl-CoA ⇌ CoA + Acetoacetyl-CoA in the cytosol. Acetyl-Coa C-Acyltransferase, Putative / 3-Ketoacyl-Coa Thiolase, Putative (EC 2.3.1.9), encoded by gva:HMPREF0424_0362.

Butanoate metabolism
- Butanal + NAD + CoA ⇌ Butyryl-CoA + NADH + H+ in the cytosol. butanal dehydrogenase (EC 1.2.1.10, 1.2.1.57, 1.2.1.87), encoded by gva:HMPREF0424_0254.
- 4-Oxobutanoate + NADH + H+ ⇌ 4-Hydroxybutanoate + NAD in the cytosol. 4-Hydroxybutanoate:NAD+ oxidoreductase (EC 1.1.1.61, 1.2.1.16), encoded by gva:HMPREF0424_0561.

molybdenum cofactor biosynthesis
- Molybdopterin + ATP ⇌ 5'-O-{[({[(5aR,8R,9aR)-2-amino-4-oxo-6-sulfanyl-7-sulfido-3,5,5a,8,9a,10-hexahydro-4H-pyrano[3,2-g]pteridin-8-yl]methoxy}phosphinato)oxy]phosphinato}adenosine + PPi in the cytosol. ATP:molybdopterin adenylyltransferase (EC 2.7.7.75), encoded by bbay:A4V04_07180.
- Molybdate + 5'-O-{[({[(5aR,8R,9aR)-2-amino-4-oxo-6-sulfanyl-7-sulfido-3,5,5a,8,9a,10-hexahydro-4H-pyrano[3,2-g]pteridin-8-yl]methoxy}phosphinato)oxy]phosphinato}adenosine + H+ ⇌ Mo-molybdopterin + H2O + AMP in the cytosol. Adenylyl-Molybdopterin:Molybdate Molybdate Transferase (Amp-Forming) (EC 2.10.1.1), encoded by iva:Isova_2221 or aai:AARI_04680.

Biotin metabolism
- BIOT + ATP → Biotinyl-5-AMP + PPi in the cytosol. Biotin:CoA ligase (AMP-forming) (EC 6.2.1.11, 6.3.4.10, 6.3.4.11), encoded by gva:HMPREF0424_1201 or wci:WS105_0555.
- Apo-[carboxylase] + Biotinyl-5-AMP ⇌ AMP + 2 H+ + Holo-[carboxylase] in the cytosol. Biotinyl-5'-AMP:apo-[carboxylase] ligase (AMP-forming) (EC 6.3.4.10, 6.3.4.11, 6.3.4.15), encoded by gva:HMPREF0424_1201 or wci:WS105_0555.

Chlorocyclohexane and chlorobenzene degradation
- Chloroacetic acid + H2O ⇌ Cl- + Glycolate + H+ in the cytosol. Chloroacetic acid halidohydrolase (EC 3.8.1.2, 3.8.1.3), encoded by gva:HMPREF0424_0848.

lactose degradation II
- 3-Ketolactose + H2O ⇌ 3-Keto-beta-D-galactose + beta-D-Glucose in the cytosol. 3-Ketolactose Hydrolase (EC 3.2.1.23), encoded by bbp:BBPR_0482 or bbf:BBB_0459.

Glyoxylate and dicarboxylate metabolism
- 2-Phosphoglycolate + H2O → Phosphate + Glycolate in the cytosol. Phosphoglycolate Phosphatase, Glyoxysomal (EC 3.1.3.18), encoded by cter:A606_04300 or gva:HMPREF0424_0795.
- H2O + 10-Formyltetrahydrofolate ⇌ Formate + H+ + Tetrahydrofolate in the cytosol. Formyltetrahydrofolate Hydrolase (EC 3.5.1.10), encoded by sali:L593_08190.

Inositol phosphate metabolism
- Inositol 1-phosphate + H2O → L-Inositol + Phosphate in the cytosol. 1D-myo-Inositol 1-phosphate phosphohydrolase (EC 3.1.3.25), encoded by gva:HMPREF0424_0896.
- Inositol 4-phosphate + H2O → Phosphate + L-Inositol in the cytosol. 1D-myo-Inositol 4-phosphate phosphohydrolase (EC 3.1.3.25), encoded by gva:HMPREF0424_0896.

Fatty acid elongation
- Acetyl-CoA + Butyryl-CoA ⇌ 3-Oxohexanoyl-CoA + CoA in the cytosol. Acetyl-Coa C-Acyltransferase, Putative / 3-Ketoacyl-Coa Thiolase, Putative (EC 2.3.1.16, 2.3.1.9), encoded by gva:HMPREF0424_0362.

Biosynthesis of ansamycins
- Aminofructose 6-phosphate + ribose-5-phosphate ⇌ Iminoerythrose 4-phosphate + Sedoheptulose7-phosphate in the cytosol. 1-deoxy-1-imino-D-erythrose 4-phosphate synthase (EC 2.2.1.1), encoded by gva:HMPREF0424_0902 or apv:Apar_0129.

Histidine metabolism
- imidazole acetol-phosphate + L-Glutamate ⇌ L-histidinol-phosphate + 2-Oxoglutarate in the cytosol. 5-Amino-2-oxopentanoate:2-oxoglutarate aminotransferase (EC 2.6.1.9), encoded by gva:HMPREF0424_0235.

Limonene and pinene degradation
- (4S,7R)-4-Isopropenyl-7-methyl-2-oxo-oxepanone + H2O → (3S)-6-Hydroxy-3-isopropenyl-heptanoate + H+ in the cytosol. 4-isopropenyl-7-methyloxepan-2-one lactonohydrolase (EC 3.1.1.83), encoded by lmoi:VV02_08280.

Caprolactam degradation
- 2-Oxepanone + H2O → 6-Hydroxyhexanoate + H+ in the cytosol. epsilon-Caprolactone lactonohydrolase (EC 3.1.1.-, 3.1.1.17), encoded by lmoi:VV02_08280.

Sulfur metabolism
- Alkanesulfonate + FMNH2 + O2 ⇌ H2O + FMN + Sulfite + RCHO in the cytosol. alkanesulfonate, reduced-FMN:oxygen oxidoreductase (EC 1.14.14.5), encoded by pam:PANA_1376.

Phenylpropanoid biosynthesis
- beta-D-Glucosyl-2-coumarinate + H2O ⇌ 2-Coumarinate + beta-D-Glucose in the cytosol. Beta-D-Glucosyl-2-Coumarinate Glucohydrolase (EC 3.2.1.21), encoded by noa:BKM31_32915 or now:GBF35_11770.

Butirosin and neomycin biosynthesis
- NADPH + FMN + H+ ⇌ NADP + FMNH2 in the cytosol. FMN reductase (EC 1.5.1.-, 1.5.1.29, 1.5.1.38), encoded by gvg:HMPREF0421_20229.

Carotenoid biosynthesis
- Dehydrosqualene → 4,4'-Diaponeurosporene + 6 H+ in the cytosol. 4,4'-Diapophytoene:Fad Oxidoreductase (EC 1.3.8.2), no gene assigned.
- 3 FADH2 + 4,4'-Diaponeurosporene → 3 FAD + Dehydrosqualene in the cytosol. 4,4'-Diapophytoene:Fad Oxidoreductase (EC 1.3.8.o), no gene assigned.

hypotaurine degradation
- Hypotaurine + Pyruvate ⇌ 2-sulfinoacetaldehyde + L-Alanine in the cytosol. rxn42436_c (EC 2.6.1.77), no gene assigned.
- H2O + 2-sulfinoacetaldehyde ⇌ Acetaldehyde + Sulfite in the cytosol. rxn44232_c, no gene assigned.

pyoverdine I biosynthesis
- 2 N5-formyl-N5-hydroxy-L-ornithine + L-Lysine + L-Glutamate + L-Arginine + 2 L-Serine + L-Tyrosine + 2 L-Threonine + L-2,4-Diaminobutyrate ⇌ ferribactin + 12 H2O in the cytosol. RXN-11126, no gene assigned.
- 11 ATP + L-Glutamate + L-Lysine + L-Arginine + 2 L-Serine + L-Tyrosine + 2 L-Threonine + L-2,4-Diaminobutyrate + 2 N5-formyl-N5-hydroxy-L-ornithine ⇌ H2O + 11 PPi + 11 AMP + 22 H+ + ferribactin in the cytosol. rxn42091_c, no gene assigned.

superpathway of ergosterol biosynthesis I
- NADH-P-OR-NOP + 2 Farnesyldiphosphate ⇌ Supraene + NAD(P)+ + 2 PPi + H+ in the cytosol. squalene synthase (EC 2.5.1.21), no gene assigned.

superpathay of heme b biosynthesis from glutamate
- 3 O2 + ProtoporphyrinogenIX ⇌ 3 H2O2 + Protoporphyrin in the cytosol. HemG (EC 1.3.3.4), no gene assigned.

archaetidylserine and archaetidylethanolamine biosynthesis
- 16 Oxidized-ferredoxins + (2S)-2,3-bis{[(3R,7R,11R)-3,7,11,15-tetramethylhexadecyl]oxy}propyl phosphate ⇌ 2,3-Bis-O-(geranylgeranyl)glycerol 1-phosphate + 16 Reduced-ferredoxins + 16 H+ in the cytosol. rxn45744_c, no gene assigned.
- 8 NAD(P)+ + (2S)-2,3-bis{[(3R,7R,11R)-3,7,11,15-tetramethylhexadecyl]oxy}propyl phosphate ⇌ 8 H+ + 2,3-Bis-O-(geranylgeranyl)glycerol 1-phosphate + 8 NADH-P-OR-NOP in the cytosol. rxn46348_c (EC 1.3.1.101), no gene assigned.

fructoselysine and psicoselysine degradation
- fructoselysine + ATP ⇌ Fructoselysine 6-phosphate + ADP + H+ in the cytosol. rxn11510 (EC 2.7.1.-, 2.7.1.218), no gene assigned.
- Fructoselysine 6-phosphate + H2O ⇌ L-Lysine + beta-D-Glucose 6-phosphate in the cytosol. R08125 (EC 3.5.-.-), no gene assigned.

superpathway of phospholipid biosynthesis I (bacteria)
- Glycerol-3-phosphate + strcoa ⇌ CoA + 1-octadecanoyl-sn-glycerol 3-phosphate in the cytosol. Acyl-Coa:Sn-Glycerol-3-Phosphate 1-O-Acyltransferase (EC 2.3.1.15), no gene assigned.

glycogen degradation I
- Phosphate + Maltotetraose ⇌ Amylotriose + Glucose-1-phosphate in the cytosol. Maltodextrin Phosphorylase (EC 2.4.1.1), no gene assigned.

indole-3-acetate degradation
- O2 + 3 H+ + Anthranilate + NADH-P-OR-NOP ⇌ CO2 + NH3 + Catechol + NAD(P)+ in the cytosol. Anthranilate Hydroxylase (EC 1.14.12.1), no gene assigned.

L-methionine biosynthesis IV (archaea)
- 3 H+ + H2S + L-Aspartate4-semialdehyde + 2 Reduced-ferredoxins ⇌ H2O + Homocysteine + 2 Oxidized-ferredoxins in the cytosol. rxn41427_c (EC 2.8.1.m), no gene assigned.

poly(ribitol phosphate) wall teichoic acid biosynthesis I (B. subtilis)
- Undecaprenyl diphospho N-acetyl-glucosamine + UDP-N-acetyl-D-mannosamine ⇌ N-Acetyl-beta-D-mannosaminyl-1,4-N-acetyl-D- glucosaminyldiphosphoundecaprenol + UDP in the cytosol. Udp-N-Acetyl-D-Mannosamine:N-Acetyl-Beta-D-Glucosaminyldiphosphoundecaprenol Beta-1,4-N-Acetylmannosaminyltransferase (EC 2.4.1.187), no gene assigned.

assimilatory sulfate reduction II
- 3 H2O + H2S + 6 Oxidized-ferredoxins ⇌ 6 H+ + Sulfite + 6 Reduced-ferredoxins in the cytosol. SULFITE-REDUCTASE-FERREDOXIN-RXN (EC 1.8.7.1), no gene assigned.

hydrogen production I
- NAD + 2 H2 + 2 Oxidized-ferredoxins ⇌ NADH + 3 H+ + 2 Reduced-ferredoxins in the cytosol. bifurcating [FeFe] hydrogenase (EC 1.12.1.4), no gene assigned.

1,3-propanediol biosynthesis (engineered)
- D-Glucose [extracellular] + H+ [extracellular] ⇌ D-Glucose [cytosol] + H+ [cytosol]. D-glucose transport in via proton symport, no gene assigned.

iron reduction and absorption
- 2 Fe2+ [extracellular] ⇌ 2 Fe2+ [cytosol]. RXN-9458.ce, no gene assigned.